KBase model GCF_000255295.1: Citrate cycle (TCA cycle)
Organism: Corallococcus coralloides DSM 2259
12 reactions and 12 genes.
The model file names no subsystems; reactions are grouped by the subsystem or pathway that their identifiers have in BiGG, VMH, KEGG or MetaCyc, so a group may be only a fragment of its pathway.

1. (S)-malate:NAD+ oxidoreductase, EC 1.1.1.299, 1.1.1.37
   NAD + L-Malate <-> NADH + Oxaloacetate + H+  (cytosol)
   Genes: COCOR_RS22490
   KEGG R00342

2. acetyl-CoA:oxaloacetate C-acetyltransferase (thioester-hydrolysing), EC 2.3.3.1, 2.3.3.16, 2.3.3.3
   H2O + Acetyl-CoA + Oxaloacetate -> CoA + H+ + Citrate  (cytosol)
   Genes: COCOR_RS22600
   KEGG R00351

3. citrate hydro-lyase (cis-aconitate-forming), EC 4.2.1.3, 4.2.1.4
   Citrate <-> H2O + cis-Aconitate  (cytosol)
   Genes: COCOR_RS06275
   KEGG R01325

4. isocitrate hydro-lyase (cis-aconitate-forming), EC 4.2.1.3
   Isocitrate <-> H2O + cis-Aconitate  (cytosol)
   Genes: COCOR_RS06275
   KEGG R01900

5. Succinate:CoA ligase (ADP-forming), EC 6.2.1.5
   ATP + CoA + Succinate <-> ADP + Phosphate + Succinyl-CoA  (cytosol)
   Genes: COCOR_RS22470 and COCOR_RS22475
   KEGG R00405

6. succinyl-CoA:enzyme N6-(dihydrolipoyl)lysine S-succinyltransferase, EC 2.3.1.61
   Succinyl-CoA + Dihydrolipoamide <-> CoA + S-Succinyldihydrolipoamide  (cytosol)
   Genes: COCOR_RS32820 and COCOR_RS41520
   KEGG R02570

7. 3-Carboxy-1-hydroxypropyl-ThPP:lipoamde, EC 1.2.4.2
   Lipoamide + 3-Carboxy-1-hydroxypropyl-ThPP <-> TPP + S-Succinyldihydrolipoamide  (cytosol)
   Genes: COCOR_RS41520 and COCOR_RS32815
   KEGG R03316

8. 2-Oxoglutarate:Thiamin diphosphate 2-oxidoreductase(decarboxylating, EC 1.2.4.2
   2-Oxoglutarate + TPP + H+ -> CO2 + 3-Carboxy-1-hydroxypropyl-ThPP  (cytosol)
   Genes: COCOR_RS41520 and COCOR_RS32815
   KEGG R00621

9. Isocitrate:NAD+ oxidoreductase (decarboxylating), EC 1.1.1.286, 1.1.1.41
   NAD + Isocitrate -> NADH + CO2 + 2-Oxoglutarate  (cytosol)
   Genes: COCOR_RS34730
   KEGG R00709

10. (S)-malate hydro-lyase (fumarate-forming), EC 4.2.1.2
   L-Malate <-> H2O + Fumarate  (cytosol)
   Genes: COCOR_RS13770 or COCOR_RS35090
   KEGG R01082

11. Isocitrate:NADP+ oxidoreductase (decarboxylating), EC 1.1.1.42
   NADP + Isocitrate <-> NADPH + H+ + Oxalosuccinate  (cytosol)
   Genes: COCOR_RS22495
   KEGG R01899

12. oxalosuccinate carboxy-lyase (2-oxoglutarate-forming), EC 1.1.1.42, 4.1.1.-
   H+ + Oxalosuccinate -> CO2 + 2-Oxoglutarate  (cytosol)
   Genes: COCOR_RS22495
   KEGG R00268

Genes: COCOR_RS22495, COCOR_RS41520, COCOR_RS32815, COCOR_RS32820, COCOR_RS22490, COCOR_RS22470, COCOR_RS22475, COCOR_RS34730, COCOR_RS13770, COCOR_RS35090, COCOR_RS06275, COCOR_RS22600